Glyoxylate and dicarboxylate metabolism - Mycoplasma capricolum subsp. capripneumoniae 87001
KEGG pathway mcai00630
Organism: Mycoplasma capricolum subsp. capripneumoniae 87001 (Prokaryotes > Bacteria > Mycoplasmatota > Mycoplasma)
The steps and any description are KEGG's general ones. This genome's genes are matched to them by orthology.
Class: Metabolism > Carbohydrate metabolism

Reactions
- Glycine => L-Serine. 5,10-Methylenetetrahydrofolate + Glycine + H2O <=> Tetrahydrofolate + L-Serine (R00945, EC 2.1.2.1). Catalysed by glycine hydroxymethyltransferase: MCCG_0094.
- Glycine => Ammonia. Glycine + Tetrahydrofolate + NAD+ <=> 5,10-Methylenetetrahydrofolate + Ammonia + CO2 + NADH + H+ (R01221, EC 1.4.1.27). Catalysed by dihydrolipoyl dehydrogenase: MCCG_0280, MCCG_0507.
